# Lipoic acid metabolism - Salmonella enterica subsp. enterica serovar Bovismorbificans
KEGG pathway senb00785
Organism: Salmonella enterica subsp. enterica serovar Bovismorbificans (Prokaryotes > Bacteria > Enterobacteria > Salmonella)
Derived from the reference map by orthology, which does not show that the pathway is active here.
Class: Metabolism > Metabolism of cofactors and vitamins

[Pyruvate oxidation, pyruvate => acetyl-CoA (module M00307, complete in this genome)]
1) Pyruvate + Thiamin diphosphate => 2-(alpha-Hydroxyethyl)thiamine diphosphate. Pyruvate + Thiamin diphosphate <=> 2-(alpha-Hydroxyethyl)thiamine diphosphate + CO2 (R00014, EC 1.2.4.1). Catalysed by pyruvate dehydrogenase E1 component: aceE (BN855_1620).
2) 2-(alpha-Hydroxyethyl)thiamine diphosphate + Enzyme N6-(lipoyl)lysine <=> [Dihydrolipoyllysine-residue acetyltransferase] S-acetyldihydrolipoyllysine + Thiamin diphosphate (R03270, EC 1.2.4.1). Catalysed by pyruvate dehydrogenase E1 component: aceE.
3) [Dihydrolipoyllysine-residue acetyltransferase] S-acetyldihydrolipoyllysine => Acetyl-CoA + Enzyme N6-(dihydrolipoyl)lysine. Acetyl-CoA + Enzyme N6-(dihydrolipoyl)lysine <=> CoA + [Dihydrolipoyllysine-residue acetyltransferase] S-acetyldihydrolipoyllysine (R02569, EC 2.3.1.12). Catalysed by pyruvate dehydrogenase E2 component (dihydrolipoyllysine-residue acetyltransferase): aceF (BN855_1630).
* Alternative to steps 1-3: Pyruvate => Acetyl-CoA. Pyruvate + CoA + NAD+ <=> Acetyl-CoA + CO2 + NADH + H+ (R00209, EC 1.2.1.104). Catalysed by pyruvate dehydrogenase E1 component: aceE; dihydrolipoyl dehydrogenase: lpdA (BN855_1640); pyruvate dehydrogenase E2 component (dihydrolipoyllysine-residue acetyltransferase): aceF. Alternatively: 2 Reduced ferredoxin + Acetyl-CoA + CO2 + 2 H+ <=> 2 Oxidized ferredoxin + Pyruvate + CoA (R01196, EC 1.2.7.1). Catalysed by pyruvate-ferredoxin/flavodoxin oxidoreductase: nifJ (BN855_16980). Alternatively: Pyruvate + CoA + Oxidized flavodoxin <=> Acetyl-CoA + CO2 + Reduced flavodoxin (R10866, EC 1.2.8.1). Catalysed by pyruvate-ferredoxin/flavodoxin oxidoreductase: nifJ.
4) Enzyme N6-(dihydrolipoyl)lysine <=> Enzyme N6-(lipoyl)lysine. Enzyme N6-(dihydrolipoyl)lysine + NAD+ <=> Enzyme N6-(lipoyl)lysine + NADH + H+ (R07618, EC 1.8.1.4). Catalysed by dihydrolipoyl dehydrogenase: lpdA.

[Lipoic acid biosynthesis, plants and bacteria, octanoyl-ACP => dihydrolipoyl-E2/H (module M00881, complete in this genome)]
1) Octanoyl-[acp] => [Lipoyl-carrier protein E2]-N6-octanoyl-L-lysine. Octanoyl-[acp] + Lipoyl-carrier protein E2 <=> [Lipoyl-carrier protein E2]-N6-octanoyl-L-lysine + Acyl-carrier protein (R12427, EC 2.3.1.181). Catalysed by lipoyl(octanoyl) transferase: lipB (BN855_6290).
2) [Lipoyl-carrier protein E2]-N6-octanoyl-L-lysine => Enzyme N6-(dihydrolipoyl)lysine. [Lipoyl-carrier protein E2]-N6-octanoyl-L-lysine + [Fe-S] cluster scaffold protein carrying a [4Fe-4S]2+ cluster + 2 S-Adenosyl-L-methionine + 2 Reduced [2Fe-2S] ferredoxin + 8 H+ <=> Enzyme N6-(dihydrolipoyl)lysine + [Fe-S] cluster scaffold protein + 2 Hydrogen sulfide + 4 Fe2+ + 2 L-Methionine + 2 5'-Deoxyadenosine + 2 Oxidized [2Fe-2S] ferredoxin (R12423, EC 2.8.1.8). Catalysed by lipoyl synthase: BN855_6260.
3) From the substrate of step 1: Octanoyl-[acp] => [Glycine cleavage system H]-N6-octanoyl-L-lysine. Octanoyl-[acp] + Glycine cleavage system H <=> [Glycine cleavage system H]-N6-octanoyl-L-lysine + Acyl-carrier protein (R12428, EC 2.3.1.181). Catalysed by lipoyl(octanoyl) transferase: lipB.
4) [Glycine cleavage system H]-N6-octanoyl-L-lysine => Dihydrolipoylprotein. [Glycine cleavage system H]-N6-octanoyl-L-lysine + [Fe-S] cluster scaffold protein carrying a [4Fe-4S]2+ cluster + 2 S-Adenosyl-L-methionine + 2 Reduced [2Fe-2S] ferredoxin + 8 H+ <=> Dihydrolipoylprotein + [Fe-S] cluster scaffold protein + 2 Hydrogen sulfide + 4 Fe2+ + 2 L-Methionine + 2 5'-Deoxyadenosine + 2 Oxidized [2Fe-2S] ferredoxin (R12424, EC 2.8.1.8). Catalysed by lipoyl synthase: BN855_6260.

[Glycine cleavage system (module M00621, complete in this genome)]
1) Glycine + Lipoylprotein <=> [Protein]-S8-aminomethyldihydrolipoyllysine + CO2 (R03425, EC 1.4.4.2). Catalysed by glycine cleavage system P protein (glycine dehydrogenase): gcvP (BN855_31200).
2) [Protein]-S8-aminomethyldihydrolipoyllysine + Tetrahydrofolate <=> Dihydrolipoylprotein + 5,10-Methylenetetrahydrofolate + Ammonia (R04125, EC 2.1.2.10). Catalysed by glycine cleavage system T protein (aminomethyltransferase): gcvT (BN855_31220).
3) Dihydrolipoylprotein <=> Lipoylprotein. Dihydrolipoylprotein + NAD+ <=> Lipoylprotein + NADH + H+ (R03815, EC 1.8.1.4). Catalysed by dihydrolipoyl dehydrogenase: lpdA.
4) From the substrate of step 2: Glycine + Tetrahydrofolate => Ammonia + 5,10-Methylenetetrahydrofolate. Glycine + Tetrahydrofolate + NAD+ <=> 5,10-Methylenetetrahydrofolate + Ammonia + CO2 + NADH + H+ (R01221, EC 1.4.1.27). Catalysed by glycine cleavage system P protein (glycine dehydrogenase): gcvP; dihydrolipoyl dehydrogenase: lpdA; glycine cleavage system T protein (aminomethyltransferase): gcvT; glycine cleavage system H protein: gcvH (BN855_31210).

[Further reactions]
* 2-Oxoglutarate + Thiamin diphosphate => 3-Carboxy-1-hydroxypropyl-ThPP. 2-Oxoglutarate + Thiamin diphosphate <=> 3-Carboxy-1-hydroxypropyl-ThPP + CO2 (R00621, EC 1.2.4.2). Catalysed by 2-oxoglutarate dehydrogenase E1 component: BN855_7110.
* 3-Carboxy-1-hydroxypropyl-ThPP + Enzyme N6-(lipoyl)lysine <=> [Dihydrolipoyllysine-residue succinyltransferase] S-succinyldihydrolipoyllysine + Thiamin diphosphate (R03316, EC 1.2.4.2). Catalysed by 2-oxoglutarate dehydrogenase E1 component: BN855_7110.
* [Dihydrolipoyllysine-residue succinyltransferase] S-glutaryldihydrolipoyllysine => Enzyme N6-(dihydrolipoyl)lysine + Glutaryl-CoA. Glutaryl-CoA + Enzyme N6-(dihydrolipoyl)lysine <=> CoA + [Dihydrolipoyllysine-residue succinyltransferase] S-glutaryldihydrolipoyllysine (R02571, EC 2.3.1.61). Catalysed by 2-oxoglutarate dehydrogenase E2 component (dihydrolipoamide succinyltransferase): sucB (BN855_7120).
* [Dihydrolipoyllysine-residue succinyltransferase] S-succinyldihydrolipoyllysine => Succinyl-CoA + Enzyme N6-(dihydrolipoyl)lysine. Succinyl-CoA + Enzyme N6-(dihydrolipoyl)lysine <=> CoA + [Dihydrolipoyllysine-residue succinyltransferase] S-succinyldihydrolipoyllysine (R02570, EC 2.3.1.61). Catalysed by 2-oxoglutarate dehydrogenase E2 component (dihydrolipoamide succinyltransferase): sucB.
* (R)-Lipoate => Lipoyl-AMP. ATP + (R)-Lipoate <=> Diphosphate + Lipoyl-AMP (R07770, EC 6.3.1.20). Catalysed by lipoate---protein ligase: BN855_46480.
* Octanoic acid => [Lipoyl-carrier protein E2]-N6-octanoyl-L-lysine. ATP + Octanoic acid + Lipoyl-carrier protein E2 <=> [Lipoyl-carrier protein E2]-N6-octanoyl-L-lysine + AMP + Diphosphate (R12429, EC 6.3.1.20). Catalysed by lipoate---protein ligase: BN855_46480.
* (R)-Lipoate => Lipoylprotein. ATP + (R)-Lipoate + Glycine cleavage system H <=> Lipoylprotein + AMP + Diphosphate (R12433, EC 6.3.1.20). Catalysed by lipoate---protein ligase: BN855_46480.
* Dihydrolipoate => Dihydrolipoyl-AMP. ATP + Dihydrolipoate <=> Dihydrolipoyl-AMP + Diphosphate (R12434). Catalysed by lipoate---protein ligase: BN855_46480.
* (R)-Lipoate => Enzyme N6-(lipoyl)lysine. ATP + (R)-Lipoate + Lipoyl-carrier protein E2 <=> Enzyme N6-(lipoyl)lysine + AMP + Diphosphate (R12449, EC 6.3.1.20). Catalysed by lipoate---protein ligase: BN855_46480.

[Modules complete in this genome]
* Glycine cleavage system (M00621)
* Pyruvate oxidation, pyruvate => acetyl-CoA (M00307)
* Lipoic acid biosynthesis, plants and bacteria, octanoyl-ACP => dihydrolipoyl-E2/H (M00881)
